M_barkeri_model_iMG746_trimmed (PhysiCelldFBA/PhysiCelldFBA): Tyrosine Tryptophan and Phenylalanine Metabolism
Organism: an organism or community that the file does not name
20 reactions and 22 genes.

1. phenylalanine transaminase, EC 2.6.1.1, 2.6.1.5, 2.6.1.57
   2-Oxoglutarate + L-Phenylalanine ⇌ L-Glutamate + Phenylpyruvate  (cytoplasm)
   Genes: Mbar_A2386 or Mbar_A3133 or Mbar_A3279

2. tyrosine transaminase, EC 2.6.1.1, 2.6.1.5, 2.6.1.57
   2-Oxoglutarate + L-Tyrosine ⇌ 3-4-Hydroxyphenyl-pyruvate + L-Glutamate  (cytoplasm)
   Genes: Mbar_A2386 or Mbar_A3133 or Mbar_A3279

3. prephenate dehydratase, EC 4.2.1.51, 4.2.1.91
   H + Prephenate → CO2 + H2O + Phenylpyruvate  (cytoplasm)
   Genes: Mbar_A1930

4. L-tyrosine carboxy-lyase (tyramine-forming), EC 4.1.1.25, 4.1.1.28
   H + L-Tyrosine → CO2 + Tyramine  (cytoplasm)
   Genes: Mbar_A0977

5. anthranilate phosphoribosyltransferase, EC 2.4.2.18
   Anthranilate + 5-Phospho-alpha-D-ribose-1-diphosphate → Diphosphate + N-5-Phospho-D-ribosyl-anthranilate  (cytoplasm)
   Genes: Mbar_A3624

6. phosphoribosylanthranilate isomerase irreversible, EC 5.3.1.24
   N-5-Phospho-D-ribosyl-anthranilate → 1-2-Carboxyphenylamino-1-deoxy-D-ribulose-5-phosphate  (cytoplasm)
   Genes: Mbar_A3625

7. indole 3 glycerol phosphate synthase, EC 4.1.1.48
   1-2-Carboxyphenylamino-1-deoxy-D-ribulose-5-phosphate + H → C--3-Indolyl-glycerol-3-phosphate + CO2 + H2O  (cytoplasm)
   Genes: Mbar_A3621

8. tryptophan synthase indoleglycerol phosphate, EC 4.2.1.20
   C--3-Indolyl-glycerol-3-phosphate + L-Serine → Glyceraldehyde-3-phosphate + H2O + L-Tryptophan  (cytoplasm)
   Genes: Mbar_A3623 and (Mbar_A3503 or Mbar_A3622)

9. tryptophan synthase indole, EC 4.2.1.122, 4.2.1.20
   Indole + L-Serine ⇌ H2O + L-Tryptophan  (cytoplasm)
   Genes: Mbar_A3503 or Mbar_A3622

10. tryptophan synthase indoleglycerol phosphate, EC 4.1.2.8, 4.2.1.20
   C--3-Indolyl-glycerol-3-phosphate → Glyceraldehyde-3-phosphate + Indole  (cytoplasm)
   Genes: Mbar_A3623

11. anthranilate synthase, EC 4.1.3.27
   chorismate + L-Glutamine → Anthranilate + L-Glutamate + H + Pyruvate  (cytoplasm)
   Genes: Mbar_A3626 and Mbar_A3627

12. chorismate synthase, EC 4.2.3.5
   5-O-1-Carboxyvinyl-3-phosphoshikimate → chorismate + Phosphate  (cytoplasm)
   Genes: Mbar_A1438

13. chorismate pyruvate-lyase (amino-accepting; anthranilate-forming), EC 4.1.3.27
   chorismate + Ammonium → Anthranilate + H2O + H + Pyruvate  (cytoplasm)
   Genes: Mbar_A3626 and Mbar_A3627

14. 3 dehydroquinate dehydratase
   3-Dehydroquinate ⇌ 3-Dehydroshikimate + H2O  (cytoplasm)
   Genes: Mbar_A0922

15. shikimate dehydrogenase, EC 1.1.1.25, 1.1.1.282
   3-Dehydroshikimate + H + Nicotinamide-adenine-dinucleotide-phosphate--reduced ⇌ Nicotinamide-adenine-dinucleotide-phosphate + Shikimate  (cytoplasm)
   Genes: Mbar_A0923

16. shikimate kinase, EC 2.7.1.71
   ATP + Shikimate → ADP + H + Shikimate-5-phosphate  (cytoplasm)
   Genes: Mbar_A3127 or Mbar_A3183

17. 3 phosphoshikimate 1 carboxyvinyltransferase, EC 2.5.1.19
   Phosphoenolpyruvate + Shikimate-5-phosphate ⇌ 5-O-1-Carboxyvinyl-3-phosphoshikimate + Phosphate  (cytoplasm)
   Genes: Mbar_A0891

18. 3 dehydroquinate synthase
   3-7-dideoxy-D-threo-hepto-2-6-diulosonate → 3-Dehydroquinate  (cytoplasm)
   Genes: Mbar_A0921

19. 3 7 dideoxy D threo hepto 2 6 diulosonate synthase
   3-7-dideoxy-D-threo-hepto-2-amino-6-ulosonate + H2O + Nicotinamide-adenine-dinucleotide → 3-7-dideoxy-D-threo-hepto-2-6-diulosonate + H + Nicotinamide-adenine-dinucleotide--reduced + Ammonium  (cytoplasm)
   Genes: Mbar_A0921

20. 6-deoxy-5-ketomannitol 1-phosphate:L-aspartate semialdehyde ligase
   L-Aspartate-4-semialdehyde + 6-deoxy-5-ketofructose-1-phosphate + H + Nicotinamide-adenine-dinucleotide--reduced → 3-7-dideoxy-D-threo-hepto-2-amino-6-ulosonate + Glyceraldehyde-3-phosphate + Nicotinamide-adenine-dinucleotide  (cytoplasm)
   Genes: Mbar_A0753 or Mbar_A0920

Genes: Mbar_A3624, Mbar_A3626, Mbar_A3627, Mbar_A1438, Mbar_A0922, Mbar_A0921, Mbar_A3621, Mbar_A2386, Mbar_A3133, Mbar_A3279, Mbar_A1930, Mbar_A3625, Mbar_A0891, Mbar_A0923, Mbar_A3127, Mbar_A3183, Mbar_A3623, Mbar_A3503, Mbar_A3622, Mbar_A0753, Mbar_A0920, Mbar_A0977